GCF_022693625.1 (pascalaldo/bigg_models_data): Anaplerotic Reactions
Organism: an organism or community that the file does not name
3 reactions and 3 genes.
The model file names no subsystems; reactions are grouped by the subsystem or pathway that their identifiers have in BiGG, VMH, KEGG or MetaCyc, so a group may be only a fragment of its pathway.

- L-Malate + Nicotinamide adenine dinucleotide -> CO2 + Nicotinamide adenine dinucleotide - reduced + Pyruvate in the cytosol. Malic enzyme (NAD) (EC 1.1.1.38, 1.1.1.39), encoded by CLOINNGCF_022693625_11695.
- L-Malate + Nicotinamide adenine dinucleotide phosphate -> CO2 + Nicotinamide adenine dinucleotide phosphate - reduced + Pyruvate in the cytosol. Malic enzyme (NADP) (EC 1.1.1.40), encoded by CLOINNGCF_022693625_11695.
- H2O + Diphosphate -> H+ + 2 Phosphate in the cytosol. Inorganic diphosphatase (EC 3.6.1.1), encoded by CLOINNGCF_022693625_04190 or CLOINNGCF_022693625_12120.